One subsystem of bin_43_metaspades (gzampieri/coco_paper), a genome-scale metabolic model of an organism or community that the file does not name: 6 reactions and 4 genes.
The model file names no subsystems; reactions are grouped by the subsystem or pathway that their identifiers have in BiGG, VMH, KEGG or MetaCyc, so a group may be only a fragment of its pathway.

1. 2 Methylprop 2 enoyl CoA  2 Methylbut 2 enoyl CoA, EC 4.2.1.17
   H2O + Trans-2-Methylbut-2-enoyl-CoA <-> (S)-3-Hydroxy-2-methylbutyryl-CoA  (cytosol)

2. 3 hydroxyacyl CoA dehydrogenase  2 Methylacetoacetyl CoA, EC 1.1.1.35
   NAD+ + (S)-3-Hydroxy-2-methylbutyryl-CoA <-> H+ + NADH + 2-Methyl-3-acetoacetyl-CoA  (cytosol)
   Genes: bin_43_metaspades__1_61

3. 2-Methylacetyl-CoA thiolase, EC 2.3.1.9
   CoA + 2-Methyl-3-acetoacetyl-CoA -> Acetyl-CoA + Propanoyl-CoA  (cytosol)
   Genes: bin_43_metaspades__1_62

4. 2-oxoisovalerate dehydrogenase (acylating; 4-methyl-2-oxopentaoate), EC 1.2.1.25
   4-Methyl-2-oxopentanoate + CoA + NAD+ -> CO2 + NADH + Isovaleryl-CoA  (cytosol)
   Genes: bin_43_metaspades__3_117 or bin_43_metaspades__3_118

5. 2-oxoisovalerate dehydrogenase (acylating; 3-methyl-2-oxobutanoate), EC 1.2.1.25
   3-Methyl-2-oxobutanoate + CoA + NAD+ -> CO2 + NADH + Isobutyryl-CoA  (cytosol)
   Genes: bin_43_metaspades__3_117 or bin_43_metaspades__3_118

6. 2-oxoisovalerate dehydrogenase (acylating; 3-methyl-2-oxopentanoate), EC 1.2.1.25
   (S)-3-Methyl-2-oxopentanoate + CoA + NAD+ -> CO2 + NADH + 2-Methylbutanoyl-CoA  (cytosol)
   Genes: bin_43_metaspades__3_117 or bin_43_metaspades__3_118

Genes: bin_43_metaspades__1_61, bin_43_metaspades__1_62, bin_43_metaspades__3_117, bin_43_metaspades__3_118

Subsystem: Valine, leucine and isoleucine degradation